Pyrimidine metabolism in Bacteroides uniformis ATCC 8492
Subsystem of EMBL GEMs Bacteroides uniformis ATCC 8492, a genome-scale metabolic model of Bacteroides uniformis ATCC 8492. It holds 3 reactions and 3 genes.
The model file names no subsystems; reactions are grouped by the subsystem or pathway that their identifiers have in BiGG, VMH, KEGG or MetaCyc, so a group may be only a fragment of its pathway.

1. DCMP deaminase (DCMPDA), EC 3.5.4.12
   DCMP + H+ + H2O <=> DUMP + Ammonium  (cytosol)
   Genes: QWU49_RS08980

2. ITP:cytidine 5'-phosphotransferase (ITCY), EC 2.7.1.48
   Cytidine + ITP => CMP + H+ + IDP  (cytosol)
   Genes: udk

3. Uridine kinase (ITP:Uridine) (URIK3), EC 2.7.1.48
   ITP + Uridine => H+ + IDP + UMP  (cytosol)
   Genes: QWU49_RS03380 or udk